Beta oxidation of unsaturated fatty acids (n-7) (peroxisomal) in Homo sapiens
Subsystem of Generic genome-scale metabolic model of Homo sapiens (QuantitativeBiology/ai-hackathon-humangem), a genome-scale metabolic model of Homo sapiens. It holds 8 reactions and 9 genes.

reaction | equation | compartment | EC | gene rule | PMID
MAR03356: acyl-CoA oxidase ((13Z)-eicosenoyl-CoA) | (13Z)-eicosenoyl-CoA + FAD -> FADH2 + trans,cis-2,13-eicosadienoyl-CoA | peroxisome | 1.3.3.6 | ACOX3 or ACOX1 | -
MAR03357: enoyl-CoA hydratase (trans,cis-2,13-eicosadienoyl-CoA) | H2O + trans,cis-2,13-eicosadienoyl-CoA -> 3(S)-hydroxy-13-cis-eicosenoyl-CoA | peroxisome | 4.2.1.17 | HADHA and EHHADH and ECI1 and ECI2 | -
MAR03358: 3-hydroxyacyl-CoA dehydrogenase (3(S)-hydroxy-13-cis-eicosenoyl-CoA) | 3(S)-hydroxy-13-cis-eicosenoyl-CoA + NAD+ -> 3-oxo-13-cis-eicosenoyl-CoA + H+ + NADH | peroxisome | 1.1.1.35, 1.1.1.211 | ACAA1 and EHHADH and HSD17B4 | -
MAR03359: acetyl-CoA C-acyltransferase (3-oxo-13-cis-eicosenoyl-CoA) | 3-oxo-13-cis-eicosenoyl-CoA + CoA -> acetyl-CoA + cis-vaccenoyl-CoA | peroxisome | 2.3.1.16 | ACAA1 and MYO5B | - Closed in the default model.
MAR03360: acyl-CoA oxidase (cis-vaccenoyl-CoA) | cis-vaccenoyl-CoA + FAD -> FADH2 + trans,cis-octadeca-2,11-dienoyl-CoA | peroxisome | 1.3.3.6 | ACOX3 or ACOX1 | -
MAR03361: enoyl-CoA hydratase (trans,cis-octadeca-2,11-dienoyl-CoA) | H2O + trans,cis-octadeca-2,11-dienoyl-CoA -> (S)-3-hydroxy-11-cis-octadecenoyl-CoA | peroxisome | 4.2.1.17 | HADHA and EHHADH and ECI1 and ECI2 | -
MAR03362: 3-hydroxyacyl-CoA dehydrogenase ((S)-3-hydroxy-11-cis-octadecenoyl-CoA) | (S)-3-hydroxy-11-cis-octadecenoyl-CoA + NAD+ -> 3-oxo-11-cis-octadecenoyl-CoA + H+ + NADH | peroxisome | 1.1.1.35, 1.1.1.211 | ACAA1 and EHHADH and HSD17B4 | -
MAR03363: acetyl-CoA C-acyltransferase (3-oxo-11-cis-octadecenoyl-CoA) | 3-oxo-11-cis-octadecenoyl-CoA + CoA -> acetyl-CoA + palmitoleoyl-CoA | peroxisome | 2.3.1.16 | ACAA1 and MYO5B | - Closed in the default model.

Genes: ACOX3, ACOX1, HADHA, EHHADH, ECI1, ECI2, ACAA1, HSD17B4, MYO5B